Organism: Homo sapiens
Category: Metabolite Pathway / Metabolic

Description:
A triglyceride (TG, triacylglycerol, TAG, or triacylglyceride) is an ester derived from glycerol and three fatty acids. Triglycerides are the main constituents of body fat in humans and other animals, as well as vegetable fat. They are also present in the blood to enable the bidirectional transference of adipose fat and blood glucose from the liver, and are a major component of human skin oils. (Wikipedia) De novo biosynthesis of triglycerides is also known as the phosphatidic acid pathway, and it is mainly associated with the liver and adipose tissue. All membrane-localized enzymes are coloured dark green in the image. First, dihydroxyacetone phosphate (or glycerone phosphate) from glycolysis is used by the cytosolic enzyme glycerol-3-phosphate dehydrogenase [NAD(+)] to synthesize sn-glycerol 3-phosphate. Second, the mitochondrial outer membrane enzyme glycerol-3-phosphate acyltransferase esterifies an acyl-group to the sn-1 position of sn-glycerol 3-phosphate to form 1-acyl-sn-glycerol 3-phosphate (lysophosphatidic acid or LPA). The next three steps are localized to the endoplasmic reticulum membrane. The enzyme 1-acyl-sn-glycerol-3-phosphate acyltransferase converts LPA into phosphatidic acid (1,2-diacyl-sn-glycerol 3-phosphate) by esterifying an acyl-group to the sn-2 position of the glycerol backbone. Next, magnesium-dependent phosphatidate phosphatase catalyzes the conversion of phosphatidic acid into diacylglycerol. Last, the enzyme diacylglycerol O-acyltransferase synthesizes triacylglycerol from diacylglycerol and a fatty acyl-CoA.

Steps:
1. NADH + Dihydroxyacetone phosphate + Hydrogen Ion => NAD + Glycerol 3-phosphate; catalysed by Glycerol-3-phosphate dehydrogenase [NAD(+)], cytoplasmic (GPD1)
2. Docosadienoyl-CoA + Glycerol 3-phosphate => Coenzyme A + LPA(22:2(13Z,16Z)/0:0); catalysed by Glycerol-3-phosphate acyltransferase 1, mitochondrial (GPAM)
3. LPA(22:2(13Z,16Z)/0:0) + Myristoleoyl-CoA => Coenzyme A + PA(22:2(13Z,16Z)/14:1(9Z)); catalysed by 1-acyl-sn-glycerol-3-phosphate acyltransferase alpha (AGPAT1)
4. Water + PA(22:2(13Z,16Z)/14:1(9Z)) => DG(22:2(13Z,16Z)/14:1(9Z)/0:0) + Phosphate; catalysed by Phosphatidate phosphatase LPIN1 (LPIN1)
5. DG(22:2(13Z,16Z)/14:1(9Z)/0:0) + Stearidonoyl-CoA => Coenzyme A + TG(22:2(13Z,16Z)/14:1(9Z)/18:4(6Z,9Z,12Z,15Z)); catalysed by Diacylglycerol O-acyltransferase 1 (DGAT1)

Linked pathways:
Glycolysis via Dihydroxyacetone phosphate

Proteins:
Glycerol-3-phosphate acyltransferase 1, mitochondrial (GPAM, Q9HCL2); Glycerol-3-phosphate dehydrogenase [NAD(+)], cytoplasmic (GPD1, P21695); 1-acyl-sn-glycerol-3-phosphate acyltransferase alpha (AGPAT1, Q99943); Diacylglycerol O-acyltransferase 1 (DGAT1, O75907); Phosphatidate phosphatase LPIN1 (LPIN1, Q14693)

Metabolites:
Coenzyme A; DG(22:2(13Z,16Z)/14:1(9Z)/0:0); Dihydroxyacetone phosphate; Docosadienoyl-CoA; Glycerol 3-phosphate; Hydrogen Ion; LPA(22:2(13Z,16Z)/0:0); Myristoleoyl-CoA; NAD; NADH; PA(22:2(13Z,16Z)/14:1(9Z)); Phosphate; Stearidonoyl-CoA; TG(22:2(13Z,16Z)/14:1(9Z)/18:4(6Z,9Z,12Z,15Z)); Water

References:
PMID 18238778, PMID 21873652, PMID 16214399, PMID 8944226, PMID 24549054, PMID 7772607, PMID 14702039, PMID 17974005

Pathway: De Novo Triacylglycerol Biosynthesis TG(22:2(13Z,16Z)/14:1(9Z)/18:4(6Z,9Z,12Z,15Z)) (SMP0025042, PW025917)